Nucleotide salvage pathway in Lactobacillus delbrueckii
Subsystem of Lactobacillus_delbrueckii_subsp_bulgaricus_ATCC_BAA_365 (opencobra/cobratoolbox), a genome-scale metabolic model of Lactobacillus delbrueckii. It holds 4 reactions and 4 genes.

1. adenine phosphoribosyltransferase (ADPT), EC 2.4.2.7, 2.4.2.8
   Adenine + 5-Phospho-alpha-D-ribose 1-diphosphate → AMP + Diphosphate  (cytosol)
   Genes: 321956.5.peg.1055 or 321956.5.peg.268

2. guanine phosphoribosyltransferase (GUAPRT), EC 2.4.2.22, 2.4.2.7, 2.4.2.8
   5-Phospho-alpha-D-ribose 1-diphosphate + Guanine → Diphosphate + GMP  (cytosol)
   Genes: 321956.5.peg.425

3. hypoxanthine phosphoribosyltransferase (Hypoxanthine) (HXPRT), EC 2.4.2.8
   5-Phospho-alpha-D-ribose 1-diphosphate + Hypoxanthine → Diphosphate + IMP  (cytosol)
   Genes: 321956.5.peg.425

4. uracil phosphoribosyltransferase (UPPRT), EC 2.4.2.9
   5-Phospho-alpha-D-ribose 1-diphosphate + uracil → Diphosphate + UMP  (cytosol)
   Genes: 321956.5.peg.1652

Genes: 321956.5.peg.1055, 321956.5.peg.268, 321956.5.peg.425, 321956.5.peg.1652